One subsystem of output_orthofinder_from_IAI1 (PaulineGHG/aucomana), a genome-scale metabolic model of an organism or community that the file does not name: 3 reactions and 4 genes.

1. GTP cyclohydrolase I
   GTP + H2O -> H+ + formate + 7,8-dihydroneopterin 3'-triphosphate  (cytosol)
   Genes: LF82_0725

2. bifunctioal dihydroneopterin aldolase; dihydroneopterin triphosphate 2'-epimerase
   D-erythro-7,8-dihydroneopterin -> 6-(hydroxymethyl)-7,8-dihydropterin + glycolaldehyde  (cytosol)
   Genes: (LF82_0722) or (LF82_0729)

3. 2-amino-4-hydroxy-6-hydroxymethyldihyropteridine pyrophosphokinase
   6-(hydroxymethyl)-7,8-dihydropterin + ATP -> H+ + (7,8-dihydropterin-6-yl)methyl diphosphate + AMP  (cytosol)
   Genes: LF82_0726

Subsystem: 6-hydroxymethyl-dihydropterin diphosphate biosynthesis I